EMBL GEMs Intestinimonas butyriciproducens AF211: Transport, extracellular
Organism: Intestinimonas butyriciproducens AF211
31 reactions and 14 genes.
The model file names no subsystems; reactions are grouped by the subsystem or pathway that their identifiers have in BiGG, VMH, KEGG or MetaCyc, so a group may be only a fragment of its pathway.

reaction | equation | compartment | EC | gene rule | PMID
ACACt2: Acetoacetate transport via proton symport | Acetoacetate [extracellular space] + H+ [extracellular space] <-> Acetoacetate [cytosol] + H+ [cytosol] | several | - | WP_033116940.1 | -
ACALDt: Acetaldehyde reversible transport | Acetaldehyde [extracellular space] <-> Acetaldehyde [cytosol] | several | - | none (spontaneous) | -
ACNAMt2: N-acetylneuraminate proton symport | N-Acetylneuraminate [extracellular space] + H+ [extracellular space] -> N-Acetylneuraminate [cytosol] + H+ [cytosol] | several | - | - | -
ALAt2r: L alanine reversible transport via proton symport | L-Alanine [extracellular space] + H+ [extracellular space] <-> L-Alanine [cytosol] + H+ [cytosol] | several | - | WP_033118518.1 | -
ALAt4: Alanine-Sodium symporter | L-Alanine [extracellular space] + Sodium [extracellular space] -> L-Alanine [cytosol] + Sodium [cytosol] | several | - | WP_033118518.1 | -
ARGt5r: ARGtiDF | L-Arginine [extracellular space] <-> L-Arginine [cytosol] | several | - | WP_058118076.1 | -
BUTt2r: Butyrate transport via proton symport, reversible | Butyrate (n-C4:0) [extracellular space] + H+ [extracellular space] <-> Butyrate (n-C4:0) [cytosol] + H+ [cytosol] | several | - | WP_033116940.1 | -
BZt: Benzoate transport (diffusion) | Benzoate [extracellular space] <-> Benzoate [cytosol] | several | - | none (spontaneous) | -
CHLt2: Choline transport via proton symport | Choline [extracellular space] + H+ [extracellular space] <-> Choline [cytosol] + H+ [cytosol] | several | - | - | -
CITt2r: Citrate reversible transport via symport | Citrate [extracellular space] + H+ [extracellular space] -> Citrate [cytosol] + H+ [cytosol] | several | - | WP_058118307.1 | -
CO2t: CO2 transporter via diffusion | CO2 [extracellular space] <-> CO2 [cytosol] | several | - | none (spontaneous) | -
D_LACt2: D lactate transport via proton symport | H+ [extracellular space] + D-Lactate [extracellular space] <-> H+ [cytosol] + D-Lactate [cytosol] | several | - | WP_081959932.1 | -
DRIBabc: Deoxyribose transport via ABC system | ATP [cytosol] + H2O [cytosol] + Deoxyribose [extracellular space] -> ADP [cytosol] + H+ [cytosol] + Phosphate [cytosol] + Deoxyribose [cytosol] | several | - | - | -
GLYCLTt2r: Glycolate transport via proton symport, reversible | Glycolate [extracellular space] + H+ [extracellular space] <-> Glycolate [cytosol] + H+ [cytosol] | several | - | - | -
GLYt2r: Glycine reversible transport via proton symport | Glycine [extracellular space] + H+ [extracellular space] <-> Glycine [cytosol] + H+ [cytosol] | several | - | WP_033118518.1 | -
H2Ot: H2O transport via diffusion | H2O [extracellular space] <-> H2O [cytosol] | several | - | none (spontaneous) | -
H2St | Hydrogen sulfide [extracellular space] <-> Hydrogen sulfide [cytosol] | several | - | none (spontaneous) | -
Kt2r: Potassium reversible transport  via proton symport | H+ [extracellular space] + Potassium [extracellular space] -> H+ [cytosol] + Potassium [cytosol] | several | - | SRB521_RS05200 [WP_033117510_1] or WP_058117426.1 or (SRB521_RS05200 [WP_033117510_1] and WP_052082645.1) | -
LCTSt: Lactose transport via proton symport | H+ [extracellular space] + Lactose [extracellular space] <-> H+ [cytosol] + Lactose [cytosol] | several | - | - | -
LYSt5r: LYStiDF | L-Lysine [extracellular space] <-> L-Lysine [cytosol] | several | - | WP_058118076.1 | -
NACt: Nicotinic acid transport | Nicotinate [extracellular space] -> Nicotinate [cytosol] | several | - | - | -
NAt3_1: Sodium proton antiporter  HNA is 11 | Sodium [cytosol] + H+ [extracellular space] -> H+ [cytosol] + Sodium [extracellular space] | several | - | SRB521_RS10370 [WP_058117413_1] or WP_058118533.1 | -
NH4t: Ammonia reversible transport | Ammonium [extracellular space] <-> Ammonium [cytosol] | several | - | SRB521_RS03420 [WP_058117078_1] (can also be spontaneous) | -
O2t: O2 transport  diffusion | O2 [extracellular space] <-> O2 [cytosol] | several | - | none (spontaneous) | -
PIt2r: Phosphate reversible transport via symport | H+ [extracellular space] + Phosphate [extracellular space] <-> H+ [cytosol] + Phosphate [cytosol] | several | - | WP_058117999.1 | -
PROt2r: L proline reversible transport via proton symport | H+ [extracellular space] + L-Proline [extracellular space] <-> H+ [cytosol] + L-Proline [cytosol] | several | - | WP_058118467.1 | -
PYDXNtr: Pyridoxine transport via diffusion | Pyridoxine [extracellular space] <-> Pyridoxine [cytosol] | several | - | - | -
SO4t4_2: SO4t4 2 | 2 Sodium [extracellular space] + Sulfate [extracellular space] -> 2 Sodium [cytosol] + Sulfate [cytosol] | several | - | WP_058118547.1 | -
THMt2: Thiamine transport in via proton symport | H+ [extracellular space] + Thiamin [extracellular space] -> H+ [cytosol] + Thiamin [cytosol] | several | - | - | -
ORNt: Ornithine transport via diffusion | Ornithine [extracellular space] <-> Ornithine [cytosol] | several | - | WP_058118076.1 | -
PTRCORNt7: Putrescine/ornithine antiporter | Ornithine [cytosol] + Putrescine [extracellular space] <-> Putrescine [cytosol] + Ornithine [extracellular space] | several | - | - | -